One subsystem of Path2Models BMID000000142542, a genome-scale metabolic model of Marinobacter hydrocarbonoclasticus ATCC 49840: 25 reactions and 33 genes.
The model assigns no subsystems; reactions are grouped by the KEGG pathway of their KEGG reaction, so a group may be only a fragment of its pathway. Arrows are two-way because the pipeline did not curate directions.

- H(+) + oxalatosuccinate(3-) <-> CO(2) + 2-oxoglutarate in the intracellular. oxalosuccinate carboxy-lyase (2-oxoglutarate-forming) (EC 1.1.1.41, 1.1.1.42, 4.1.1.-), encoded by MARHY_RS00380 [MARHY0078].
- 2 H(+) + 2-oxoglutarate + Thiamine diphosphate <-> CO(2) + 3-Carboxy-1-hydroxypropyl-ThPP in the intracellular. R00621 (EC 1.2.4.2), encoded by MARHY_RS10080 [MARHY2124] or MARHY_RS09325 [MARHY1964] or lpdA [MARHY2122] or odhB [MARHY2123] or MARHY_RS16110 [MARHY3382].
- [Dihydrolipoyllysine-residue succinyltransferase] S-succinyldihydrolipoyllysine + Thiamine diphosphate <-> 3-Carboxy-1-hydroxypropyl-ThPP + Enzyme N6-(lipoyl)lysine in the intracellular. R03316 (EC 1.2.4.2), encoded by MARHY_RS10080 [MARHY2124] or MARHY_RS09325 [MARHY1964] or lpdA [MARHY2122] or odhB [MARHY2123] or MARHY_RS16110 [MARHY3382].
- H(+) + [Dihydrolipoyllysine-residue acetyltransferase] S-acetyldihydrolipoyllysine + Thiamine diphosphate <-> 2-Hydroxyethyl-ThPP + Enzyme N6-(lipoyl)lysine in the intracellular. R03270 (EC 1.2.4.1), encoded by aceE [MARHY3170] or MARHY_RS09325 [MARHY1964] or lpdA [MARHY2122] or aceF [MARHY3169] or MARHY_RS16110 [MARHY3382].
- H(+) + H(+) + pyruvate + Thiamine diphosphate <-> CO(2) + 2-Hydroxyethyl-ThPP in the intracellular. pyruvate:thiamin diphosphate acetaldehydetransferase (decarboxylating) (EC 1.2.4.1, 2.2.1.6, 4.1.1.1), encoded by aceE [MARHY3170] or MARHY_RS03620 [MARHY0754] or ilvN [MARHY0755] or MARHY_RS04325 [MARHY0901] or MARHY_RS05610 [MARHY1177] or ilvG [MARHY1178] or MARHY_RS15395 [MARHY3231] or MARHY_RS09325 [MARHY1964] or lpdA [MARHY2122] or aceF [MARHY3169] or MARHY_RS16110 [MARHY3382].
- CO(2) + ADP + phosphoenolpyruvate <-> ATP + oxaloacetate in the intracellular. ATP:oxaloacetate carboxy-lyase (transphosphorylating;phosphoenolpyruvate-forming) (EC 4.1.1.49), encoded by MARHY_RS17420 [MARHY3658] or ppc [MARHY0994].
- H2O + acetyl-CoA(4-) + oxaloacetate <-> H(+) + CoA + citrate in the intracellular. acetyl-CoA:oxaloacetate C-acetyltransferase (thioester-hydrolysing) (EC 2.3.3.1, 2.3.3.3, 4.1.3.7), encoded by gltA [MARHY2130].
- H2O + cis-aconitate(3-) <-> citrate in the intracellular. citrate hydro-lyase (cis-aconitate-forming) (EC 4.2.1.3, 4.2.1.4), encoded by acnB [MARHY1444] or acnD [MARHY1632] or acnA [MARHY3582].
- CoA + citrate + ATP <-> acetyl-CoA(4-) + oxaloacetate + ADP + phosphate in the intracellular. acetyl-CoA:oxaloacetate C-acetyltransferase [(pro-S)-carboxymethyl-forming, ADP-phosphorylating] (EC 2.3.3.8, 4.1.3.6), encoded by gltA [MARHY2130].
- dihydrolipoylprotein + acetyl-CoA(4-) <-> CoA + [Dihydrolipoyllysine-residue acetyltransferase] S-acetyldihydrolipoyllysine in the intracellular. acetyl-CoA:enzyme N6-(dihydrolipoyl)lysine S-acetyltransferase (EC 2.3.1.12), encoded by aceF [MARHY3169] or MARHY_RS09325 [MARHY1964] or lpdA [MARHY2122] or aceE [MARHY3170] or MARHY_RS16110 [MARHY3382].
- H(+) + CO(2) + reduced ferredoxin + acetyl-CoA(4-) <-> CoA + oxidized ferredoxin + pyruvate in the intracellular. pyruvate:ferredoxin 2-oxidoreductase (CoA-acetylating) (EC 1.2.7.-, 1.2.7.1), encoded by MARHY_RS09325 [MARHY1964] or lpdA [MARHY2122] or aceF [MARHY3169] or aceE [MARHY3170] or MARHY_RS16110 [MARHY3382].
- 2 H(+) + CO(2) + 2 reduced ferredoxin + succinyl-CoA(5-) <-> CoA + 2 oxidized ferredoxin + 2-oxoglutarate in the intracellular. 2-oxoglutarate:ferredoxin oxidoreductase (decarboxylating) (EC 1.2.7.3), encoded by MARHY_RS09325 [MARHY1964] or lpdA [MARHY2122] or odhB [MARHY2123] or MARHY_RS10080 [MARHY2124] or MARHY_RS16110 [MARHY3382].
- NAD(+) + isocitrate(3-) <-> NADH(2-) + CO(2) + 2-oxoglutarate in the intracellular. Isocitrate:NAD+ oxidoreductase (decarboxylating) (EC 1.1.1.286, 1.1.1.41), encoded by MARHY_RS00380 [MARHY0078].
- H(+) + oxaloacetate + GTP <-> CO(2) + GDP(2-) + phosphoenolpyruvate in the intracellular. GTP:oxaloacetate carboxy-lyase (adding GTP;phosphoenolpyruvate-forming) (EC 4.1.1.32), encoded by ppc [MARHY0994] or MARHY_RS17420 [MARHY3658].
- H(+) + CO(2) + phosphoenolpyruvate + IDP <-> ITP(3-) + oxaloacetate in the intracellular. ITP:oxaloacetate carboxy-lyase (adding ITP; phosphoenolpyruvate-forming) (EC 4.1.1.32, 4.1.1.49), encoded by ppc [MARHY0994] or MARHY_RS17420 [MARHY3658].
- H(+) + phosphate + IDP + succinyl-CoA(5-) <-> CoA + succinate(2-) + ITP(3-) in the intracellular. Succinate:CoA ligase (IDP-forming) (EC 6.2.1.4), encoded by sucD [MARHY2120] or sucC [MARHY2121].
- ADP + phosphate + succinyl-CoA(5-) <-> CoA + succinate(2-) + ATP in the intracellular. Succinate:CoA ligase (ADP-forming) (EC 6.2.1.4, 6.2.1.5), encoded by sucD [MARHY2120] or sucC [MARHY2121].
- H(+) + CoA + succinate(2-) + GTP <-> GDP(2-) + phosphate + succinyl-CoA(5-) in the intracellular. Succinate:CoA ligase (GDP-forming) (EC 6.2.1.4), encoded by sucD [MARHY2120] or sucC [MARHY2121].
- dihydrolipoylprotein + succinyl-CoA(5-) <-> CoA + [Dihydrolipoyllysine-residue succinyltransferase] S-succinyldihydrolipoyllysine in the intracellular. succinyl-CoA:enzyme N6-(dihydrolipoyl)lysine S-succinyltransferase (EC 2.3.1.61), encoded by odhB [MARHY2123] or MARHY_RS09325 [MARHY1964] or lpdA [MARHY2122] or MARHY_RS10080 [MARHY2124] or MARHY_RS16110 [MARHY3382].
- succinate(2-) + Ubiquinone <-> Ubiquinol + fumarate(2-) in the intracellular. Succinate:ubiquinone oxidoreductase (EC 1.3.5.1), encoded by MARHY_RS10085 [MARHY2125] or sdhA [MARHY2126] or sdhD [MARHY2127].
- H2O + fumarate(2-) <-> (S)-malate in the intracellular. (S)-malate hydro-lyase (fumarate-forming) (EC 4.2.1.2), encoded by MARHY_RS06025 [MARHY1265] or MARHY_RS15445 [MARHY3242].
- pyruvate + ATP + bicarbonate <-> H(+) + oxaloacetate + ADP + phosphate in the intracellular. Pyruvate:carbon-dioxide ligase (ADP-forming) (EC 6.4.1.1), encoded by oadA [MARHY2618] or MARHY_RS10985 [MARHY2313] or oadA [MARHY2314] or MARHY_RS10995 [MARHY2315].
- H(+) + NADH(2-) + Enzyme N6-(lipoyl)lysine <-> dihydrolipoylprotein + NAD(+) in the intracellular. enzyme N6-(dihydrolipoyl)lysine:NAD+ oxidoreductase (EC 1.8.1.4), encoded by MARHY_RS09325 [MARHY1964] or lpdA [MARHY2122] or MARHY_RS16110 [MARHY3382] or odhB [MARHY2123] or MARHY_RS10080 [MARHY2124] or MARHY_RS09525 [MARHY2009] or MARHY_RS09530 [MARHY2010] or MARHY_RS09535 [MARHY2011] or aceF [MARHY3169] or aceE [MARHY3170].
- H(+) + oxalatosuccinate(3-) + NADPH <-> NADP(+) + isocitrate(3-) in the intracellular. Isocitrate:NADP+ oxidoreductase (EC 1.1.1.42), encoded by MARHY_RS00380 [MARHY0078].
- H2O + cis-aconitate(3-) <-> isocitrate(3-) in the intracellular. isocitrate hydro-lyase (cis-aconitate-forming) (EC 4.2.1.3), encoded by acnB [MARHY1444] or acnD [MARHY1632] or acnA [MARHY3582].

Subsystem: Citrate cycle (TCA cycle)